Lactobacillus paracasei NRIC 1981 (Tjmoutinho/Lactobacillus): Glycerophospholipid metabolism
Organism: Lacticaseibacillus paracasei NRIC 1981
10 reactions and 11 genes.
The model file names no subsystems; reactions are grouped by the subsystem or pathway that their identifiers have in BiGG, VMH, KEGG or MetaCyc, so a group may be only a fragment of its pathway.

reaction | equation | compartment | EC | gene rule | PMID
rxn00758_c: sn-Glycero-3-phosphocholine glycerophosphohydrolase | H2O + Glycerophosphocholine → H+ + Glycerol-3-phosphate + Choline | cytosol | 3.1.4.2, 3.1.4.46 | 1435040_._3_._peg_._1329 or 1435040_._3_._peg_._1891 or 1435040_._3_._peg_._783 | -
rxn00612_c: sn-Glycerol-3-phosphate:NADP+ 2-oxidoreductase | NADP + Glycerol-3-phosphate ⇌ NADPH + H+ + Glycerone-phosphate | cytosol | 1.1.1.94 | (1435040_._3_._peg_._294 or 1435040_._3_._peg_._326 or 1435040_._3_._peg_._329) or (1435040_._3_._peg_._294 or 1435040_._3_._peg_._326 or 1435040_._3_._peg_._329) | -
rxn00611_c: sn-Glycerol-3-phosphate:NAD+ 2-oxidoreductase | NAD + Glycerol-3-phosphate ⇌ NADH + H+ + Glycerone-phosphate | cytosol | 1.1.1.8, 1.1.1.94 | (1435040_._3_._peg_._294 or 1435040_._3_._peg_._326 or 1435040_._3_._peg_._329) or (1435040_._3_._peg_._294 or 1435040_._3_._peg_._326 or 1435040_._3_._peg_._329) | -
rxn05919_c: Acyl-CoA:glycerone-phosphate O-acyltransferase | Glycerone-phosphate + Acyl-CoA ⇌ CoA + Acylglycerone phosphate | cytosol | 2.3.1.42 | 1435040_._3_._peg_._3171 | -
rxn00616_c: sn-Glycerol-3-phosphate:(acceptor) 2-oxidoreductase | FAD + H+ + Glycerol-3-phosphate ⇌ Glycerone-phosphate + FADH2 | cytosol | 1.1.5.3, 1.1.99.5 | 1435040_._3_._peg_._2060 | -
rxn01073_c: sn-Glycero-3-phosphoethanolamine glycerophosphohydrolase | H2O + Glycerophosphoethanolamine ⇌ H+ + Glycerol-3-phosphate + Aminoethanol | cytosol | 3.1.4.2, 3.1.4.46 | 1435040_._3_._peg_._1329 or 1435040_._3_._peg_._1891 or 1435040_._3_._peg_._783 | -
rxn00621_c: CTP:sn-glycerol-3-phosphate cytidylyltransferase | CTP + Glycerol-3-phosphate → PPi + CDPglycerol | cytosol | 2.7.7.39 | - | -
rxn00539_c: ethanolamine ammonia-lyase (acetaldehyde-forming) | Aminoethanol ⇌ NH3 + Acetaldehyde | cytosol | 4.3.1.7 | 1435040_._3_._peg_._2380 | -
rxn00751_c: ATP:choline phosphotransferase | ATP + Choline ⇌ ADP + H+ + Phosphocholine | cytosol | 2.7.1.32 | 1435040_._3_._peg_._1035 | -
rxn01479_c: CTP:ethanolamine-phosphate cytidylyltransferase | CTP + Phosphoethanolamine ⇌ PPi + CDPethanolamine | cytosol | 2.7.7.14 | 1435040_._3_._peg_._815 | -

Genes: 1435040_._3_._peg_._2380, 1435040_._3_._peg_._294, 1435040_._3_._peg_._326, 1435040_._3_._peg_._329, 1435040_._3_._peg_._1329, 1435040_._3_._peg_._1891, 1435040_._3_._peg_._783, 1435040_._3_._peg_._815, 1435040_._3_._peg_._1035, 1435040_._3_._peg_._3171, 1435040_._3_._peg_._2060